A KEGG organism pathway
Organism: Clostridium cf. saccharolyticum K10 (Prokaryotes > Bacteria > Clostridia > Lacrimispora)
Genes are placed on KEGG's reference pathway by orthology. The organism may not use every step.

## Reaction sequence 1
Step 1: 3-Methyl-2-oxobutanoic acid + Acetyl-CoA => alpha-Isopropylmalate. alpha-Isopropylmalate + CoA <=> Acetyl-CoA + 3-Methyl-2-oxobutanoic acid + H2O (R01213, EC 2.3.3.13). Catalysed by 2-isopropylmalate synthase: CLS_11520.
Step 2: alpha-Isopropylmalate => (2R,3S)-3-Isopropylmalate. alpha-Isopropylmalate <=> 2-Isopropylmaleate + H2O (R03968, EC 4.2.1.33). Catalysed by 3-isopropylmalate/(R)-2-methylmalate dehydratase large subunit: CLS_19590; 3-isopropylmalate/(R)-2-methylmalate dehydratase small subunit: CLS_19600. Then: (2R,3S)-3-Isopropylmalate <=> 2-Isopropylmaleate + H2O (R04001, EC 4.2.1.33). Catalysed by 3-isopropylmalate/(R)-2-methylmalate dehydratase large subunit: CLS_19590; 3-isopropylmalate/(R)-2-methylmalate dehydratase small subunit: CLS_19600.
Step 3: (2R,3S)-3-Isopropylmalate => 4-Methyl-2-oxopentanoate. (2R,3S)-3-Isopropylmalate + NAD+ <=> (2S)-2-Isopropyl-3-oxosuccinate + NADH + H+ (R04426, EC 1.1.1.85). Catalysed by 3-isopropylmalate dehydrogenase: CLS_14060. Then: 4-Methyl-2-oxopentanoate + CO2 <=> (2S)-2-Isopropyl-3-oxosuccinate (R01652). Non-enzymatic.

## Reaction sequence 2 (genes listed for only part of it)
Step 1: Pyruvate => (S)-2-Acetolactate. (S)-2-Acetolactate + CO2 <=> 2 Pyruvate (R00226, EC 2.2.1.6). Catalysed by acetolactate synthase I/II/III large subunit: CLS_02720, CLS_14090; acetolactate synthase I/III small subunit: CLS_19560.
Step 2: (S)-2-Acetolactate <=> 3-Hydroxy-3-methyl-2-oxobutanoic acid (R05071, EC 1.1.1.86). Catalysed by ketol-acid reductoisomerase: CLS_19570.
Step 3: 3-Hydroxy-3-methyl-2-oxobutanoic acid => (R)-2,3-Dihydroxy-3-methylbutanoate. (R)-2,3-Dihydroxy-3-methylbutanoate + NADP+ <=> 3-Hydroxy-3-methyl-2-oxobutanoic acid + NADPH + H+ (R04440, EC 1.1.1.86). Catalysed by ketol-acid reductoisomerase: CLS_19570.
  Alternative to steps 2-3: (S)-2-Acetolactate => (R)-2,3-Dihydroxy-3-methylbutanoate. (R)-2,3-Dihydroxy-3-methylbutanoate + NADP+ <=> (S)-2-Acetolactate + NADPH + H+ (R04439, EC 1.1.1.86). Catalysed by ketol-acid reductoisomerase: CLS_19570.
Step 4: (R)-2,3-Dihydroxy-3-methylbutanoate => 3-Methyl-2-oxobutanoic acid. Reaction R04441. No gene is listed for this step.
Step 5: 3-Methyl-2-oxobutanoic acid <=> L-Valine. L-Valine + 2-Oxoglutarate <=> 3-Methyl-2-oxobutanoic acid + L-Glutamate (R01214, EC 2.6.1.42). Catalysed by branched-chain amino acid aminotransferase: CLS_28610.
Step 6: New starting compound: 2-Oxobutanoate => (S)-2-Aceto-2-hydroxybutanoate. Pyruvate + 2-Oxobutanoate <=> (S)-2-Aceto-2-hydroxybutanoate + CO2 (R08648, EC 2.2.1.6). Catalysed by acetolactate synthase I/II/III large subunit: CLS_02720, CLS_14090; acetolactate synthase I/III small subunit: CLS_19560.
Step 7: (S)-2-Aceto-2-hydroxybutanoate <=> (R)-3-Hydroxy-3-methyl-2-oxopentanoate (R05069, EC 1.1.1.86). Catalysed by ketol-acid reductoisomerase: CLS_19570.
Step 8: (R)-3-Hydroxy-3-methyl-2-oxopentanoate => (R)-2,3-Dihydroxy-3-methylpentanoate. (R)-2,3-Dihydroxy-3-methylpentanoate + NADP+ <=> (R)-3-Hydroxy-3-methyl-2-oxopentanoate + NADPH + H+ (R05068, EC 1.1.1.86). Catalysed by ketol-acid reductoisomerase: CLS_19570.
Step 9: (R)-2,3-Dihydroxy-3-methylpentanoate => (S)-3-Methyl-2-oxopentanoic acid. Reaction R05070. No gene is listed for this step.
Step 10: (S)-3-Methyl-2-oxopentanoic acid <=> L-Isoleucine. L-Isoleucine + 2-Oxoglutarate <=> (S)-3-Methyl-2-oxopentanoic acid + L-Glutamate (R02199, EC 2.6.1.42). Catalysed by branched-chain amino acid aminotransferase: CLS_28610.

## Reaction sequence 3 (genes listed for only part of it)
Step 1: Pyruvate => (R)-2-Methylmalate. Reaction R07399. No gene is listed for this step.
Step 2: (R)-2-Methylmalate => 2-Methylmaleate. (R)-2-Methylmalate <=> 2-Methylmaleate + H2O (R03896, EC 4.2.1.35). Catalysed by 3-isopropylmalate/(R)-2-methylmalate dehydratase large subunit: CLS_19590; 3-isopropylmalate/(R)-2-methylmalate dehydratase small subunit: CLS_19600.
Step 3: 2-Methylmaleate => D-erythro-3-Methylmalate. 2-Methylmaleate + H2O <=> D-erythro-3-Methylmalate (R03898, EC 4.2.1.35). Catalysed by 3-isopropylmalate/(R)-2-methylmalate dehydratase large subunit: CLS_19590; 3-isopropylmalate/(R)-2-methylmalate dehydratase small subunit: CLS_19600.
Step 4: D-erythro-3-Methylmalate => 2-Oxobutanoate. 2-Oxobutanoate + CO2 + NADH + H+ <=> D-erythro-3-Methylmalate + NAD+ (R00994, EC 1.1.1.85). Catalysed by 3-isopropylmalate dehydrogenase: CLS_14060.

## Further reactions
  L-Aspartate => 4-Phospho-L-aspartate. ATP + L-Aspartate <=> ADP + 4-Phospho-L-aspartate (R00480, EC 2.7.2.4). Catalysed by aspartate kinase: CLS_37270.
  4-Phospho-L-aspartate => L-Aspartate 4-semialdehyde. L-Aspartate 4-semialdehyde + Orthophosphate + NADP+ <=> 4-Phospho-L-aspartate + NADPH + H+ (R02291, EC 1.2.1.11). Catalysed by aspartate-semialdehyde dehydrogenase: CLS_27950.
  Links 2-Oxoglutarate + L-Phenylalanine and L-Glutamate + Phenylpyruvate. L-Phenylalanine + 2-Oxoglutarate <=> Phenylpyruvate + L-Glutamate (R00694, EC 2.6.1.1). Catalysed by aspartate aminotransferase: CLS_03340.
  Links 2-Oxoglutarate + L-Tyrosine and L-Glutamate + 3-(4-Hydroxyphenyl)pyruvate. L-Tyrosine + 2-Oxoglutarate <=> 3-(4-Hydroxyphenyl)pyruvate + L-Glutamate (R00734, EC 2.6.1.1). Catalysed by aspartate aminotransferase: CLS_03340.
  Pyruvate => Acetyl-CoA. 2 Reduced ferredoxin + Acetyl-CoA + CO2 + 2 H+ <=> 2 Oxidized ferredoxin + Pyruvate + CoA (R01196, EC 1.2.7.1). Catalysed by pyruvate-ferredoxin/flavodoxin oxidoreductase: CLS_24140.
  Pyruvate => Acetyl-CoA. Pyruvate + CoA + Oxidized flavodoxin <=> Acetyl-CoA + CO2 + Reduced flavodoxin (R10866, EC 1.2.8.1). Catalysed by pyruvate-ferredoxin/flavodoxin oxidoreductase: CLS_24140.
  2-Oxobutanoate <=> (S)-2-Aminobutanoate. (S)-2-Aminobutanoate + 2-Oxoglutarate <=> 2-Oxobutanoate + L-Glutamate (R10991, EC 2.6.1.42). Catalysed by branched-chain amino acid aminotransferase: CLS_28610.
  Oxaloacetate <=> L-Aspartate. L-Aspartate + 2-Oxoglutarate <=> Oxaloacetate + L-Glutamate (R00355, EC 2.6.1.1). Catalysed by aspartate aminotransferase: CLS_03340.
  alpha-Isopropylmalate => (2R,3S)-3-Isopropylmalate. (2R,3S)-3-Isopropylmalate <=> alpha-Isopropylmalate (R10170, EC 4.2.1.33). Catalysed by 3-isopropylmalate/(R)-2-methylmalate dehydratase large subunit: CLS_19590; 3-isopropylmalate/(R)-2-methylmalate dehydratase small subunit: CLS_19600.
  (2R,3S)-3-Isopropylmalate => 4-Methyl-2-oxopentanoate. (2R,3S)-3-Isopropylmalate + NAD+ <=> 4-Methyl-2-oxopentanoate + CO2 + NADH + H+ (R10052, EC 1.1.1.85). Catalysed by 3-isopropylmalate dehydrogenase: CLS_14060.
  4-Methyl-2-oxopentanoate <=> L-Leucine. L-Leucine + 2-Oxoglutarate <=> 4-Methyl-2-oxopentanoate + L-Glutamate (R01090, EC 2.6.1.42). Catalysed by branched-chain amino acid aminotransferase: CLS_28610.
  2-(2'-Methylthio)ethylmalic acid <=> 3-(2'-Methylthio)ethylmalic acid (R08620, EC 4.2.1.170). Catalysed by 3-isopropylmalate/(R)-2-methylmalate dehydratase large subunit: CLS_19590.
  Links 2-Oxo-5-methylthiopentanoic acid and Homomethionine. 2-Oxo-5-methylthiopentanoic acid + L-Amino acid <=> Homomethionine + 2-Oxo acid (R08622, EC 2.6.1.-). Catalysed by branched-chain amino acid aminotransferase: CLS_28610.
  2-(3'-Methylthio)propylmalic acid <=> 3-(3'-Methylthio)propylmalic acid (R08624, EC 4.2.1.170). Catalysed by 3-isopropylmalate/(R)-2-methylmalate dehydratase large subunit: CLS_19590.
  Links 2-Oxo-6-methylthiohexanoic acid and Dihomomethionine. 2-Oxo-6-methylthiohexanoic acid + L-Amino acid <=> Dihomomethionine + 2-Oxo acid (R08626, EC 2.6.1.-). Catalysed by branched-chain amino acid aminotransferase: CLS_28610.
  2-(4'-Methylthio)butylmalic acid <=> 3-(4'-Methylthio)butylmalic acid (R08628, EC 4.2.1.170). Catalysed by 3-isopropylmalate/(R)-2-methylmalate dehydratase large subunit: CLS_19590.
  2-(5'-Methylthio)pentylmalic acid <=> 3-(5'-Methylthio)pentylmalic acid (R08634, EC 4.2.1.170). Catalysed by 3-isopropylmalate/(R)-2-methylmalate dehydratase large subunit: CLS_19590.
  2-(6'-Methylthio)hexylmalic acid <=> 3-(6'-Methylthio)hexylmalic acid (R08641, EC 4.2.1.170). Catalysed by 3-isopropylmalate/(R)-2-methylmalate dehydratase large subunit: CLS_19590.
  2-(7'-Methylthio)heptylmalic acid <=> 3-(7'-Methylthio)heptylmalic acid (R08645, EC 4.2.1.170). Catalysed by 3-isopropylmalate/(R)-2-methylmalate dehydratase large subunit: CLS_19590.

This pathway is 2-Oxocarboxylic acid metabolism - Clostridium cf. saccharolyticum K10.
KEGG pathway cso01210
Class: Pathway map

2-Oxocarboxylic acids, also called 2-oxo acids and alpha-keto acids, are the most elementary set of metabolites that includes pyruvate (2-oxopropanoate), 2-oxobutanoate, oxaloacetate (2-oxosuccinate) and 2-oxoglutarate. This diagram illustrates the architecture of chain extension and modification reaction modules for 2-oxocarboxylic acids. The chain extension module RM001 is a tricarboxylic pathway where acetyl-CoA derived carbon is used to extend the chain length by one. The chain modification modules RM002 (including RM032) and RM033, together with a reductive amination step (RC00006 or RC00036), generate basic and branched-chain amino acids, respectively. The modification module RM030 is used in the biosynthesis of glucosinolates, a class of plant secondary metabolites, for conversion to oxime followed by addition of thio-glucose moiety. Furthermore, the chain extension from 2-oxoadipate to 2-oxosuberate is followed by coenzyme B biosynthesis in methonogenic archaea.

## Modules complete in this genome
  Leucine biosynthesis, 2-oxoisovalerate => 2-oxoisocaproate (M00432)
  Pyruvate oxidation, pyruvate => acetyl-CoA (M00307)
